blankName (saracardoso/Metabolic_Models): CoA synthesis
Organism: Homo sapiens
3 reactions and 1 gene.

- H2O + dephospho-CoA → AMP + 2 H+ + phosphopantetheine in the extracellular. Pyrophasphatase (Dephospho Coenzyme A, Extracellular), no gene assigned. MetaNetX MNXR97763. Closed in the default model.
- H2O + phosphopantetheine → Pi + pantetheine in the extracellular. Phosphatase, Extracellular, no gene assigned. MetaNetX MNXR102343. Closed in the default model.
- ATP + cysteine + D-4-phosphopantothenate → (R)-4-phosphopantothenoyl-cysteine + AMP + H+ + PPi in the cytosol. Phosphopantothenate-Cysteine Ligase (EC 3.1.3.4), encoded by PPCS. MetaNetX MNXR103120.